Alanine and aspartate metabolism in Bacteroides dorei ERR2230082
Subsystem of AGORA2 Bacteroides dorei ERR2230082, a genome-scale metabolic model of Bacteroides dorei ERR2230082, version 2.01. It holds 10 reactions and 12 genes.

- L-alanine + H2O + NAD+ <=> H+ + NADH + Ammonium + Pyruvate in the cytosol. Alanine dehydrogenase (EC 1.4.1.1), encoded by ERR2230082.contigs.RAST.CDS.2058.
- L-alanine <=> D-alanine in the cytosol. Alanine Racemase (EC 5.1.1.1), encoded by ERR2230082.contigs.RAST.CDS.1857.
- 2 D-alanine + ATP => ADP + D-Alanyl-D-alanine + H+ + phosphate in the cytosol. D-alanine--D-alanine ligase (EC 6.3.2.4), no gene assigned.
- N(omega)-(L-Arginino)succinate <=> L-arginine + Fumarate in the cytosol. Argininosuccinate Lyase (EC 4.3.2.1), encoded by ERR2230082.contigs.RAST.CDS.3833.
- L-aspartate + ATP + L-citrulline => AMP + N(omega)-(L-Arginino)succinate + H+ + Diphosphate in the cytosol. Argininosuccinate Synthase (EC 6.3.4.5), encoded by ERR2230082.contigs.RAST.CDS.3513.
- L-aspartate + ATP + L-glutamine + H2O => AMP + L-asparagine + L-glutamate + H+ + Diphosphate in the cytosol. Asparagine Synthase (Glutamine-Hydrolysing) (EC 6.3.5.4), encoded by ERR2230082.contigs.RAST.CDS.810.
- L-asparagine + H2O => L-aspartate + Ammonium in the cytosol. L-Asparagine Amidohydrolase / Cyanoamino Acid Metabolism / Nitrogen Metabolism Ec:3.5.1.1 Ec:3.5.1.38, encoded by ERR2230082.contigs.RAST.CDS.1999.
- L-aspartate + ATP + Ammonium => AMP + L-asparagine + H+ + Diphosphate in the cytosol. asparagine synthetase (EC 6.3.1.1), encoded by ERR2230082.contigs.RAST.CDS.1399.
- L-aspartate => Fumarate + Ammonium in the cytosol. L-aspartase (EC 4.3.1.1), encoded by ERR2230082.contigs.RAST.CDS.544.
- 2-Oxoglutarate + L-aspartate <=> L-glutamate + Oxaloacetate in the cytosol. Aspartate Transaminase (EC 2.6.1.1), encoded by ERR2230082.contigs.RAST.CDS.260 or ERR2230082.contigs.RAST.CDS.4573 or ERR2230082.contigs.RAST.CDS.4782 or ERR2230082.contigs.RAST.CDS.558.

Genes: ERR2230082.contigs.RAST.CDS.2058, ERR2230082.contigs.RAST.CDS.1857, ERR2230082.contigs.RAST.CDS.3833, ERR2230082.contigs.RAST.CDS.3513, ERR2230082.contigs.RAST.CDS.810, ERR2230082.contigs.RAST.CDS.1399, ERR2230082.contigs.RAST.CDS.544, ERR2230082.contigs.RAST.CDS.260, ERR2230082.contigs.RAST.CDS.4573, ERR2230082.contigs.RAST.CDS.4782, ERR2230082.contigs.RAST.CDS.558, ERR2230082.contigs.RAST.CDS.1999